One subsystem of AGORA2 Bifidobacterium breve MCC 1604, a genome-scale metabolic model of Bifidobacterium breve MCC 1604, version 2.01: 63 reactions and 5 genes.

reaction | equation | compartment | EC | gene rule | PMID
10-methyl-3-oxo-undecanoyl-ACPNADP+ oxidoreductase | 10-methyl-3-oxo-undecanoyl-ACP + proton + Nicotinamide adenine dinucleotide phosphate - reduced <=> 10-methyl-3-hydroxy-undecanoyl-ACP + Nicotinamide adenine dinucleotide phosphate | cytosol | 1.1.1.100 | BBM1604_RS03425 | -
10-methyl-3-oxo-dodecanoyl-ACPNADP+ oxidoreductase | 10-methyl-3-oxo-dodecanoyl-ACP + proton + Nicotinamide adenine dinucleotide phosphate - reduced <=> 10-methyl-3-hydroxy-dodecanoyl-ACP + Nicotinamide adenine dinucleotide phosphate | cytosol | 1.1.1.100 | BBM1604_RS03425 | -
11-methyl-3-oxo-dodecanoyl-ACPNADP+ oxidoreductase | 11-methyl-3-oxo-dodecanoyl-ACP + proton + Nicotinamide adenine dinucleotide phosphate - reduced <=> 11-methyl-3-hydroxy-dodecanoyl-ACP + Nicotinamide adenine dinucleotide phosphate | cytosol | 1.1.1.100 | BBM1604_RS03425 | -
12-methyl-3-oxo-tridecanoyl-ACPNADP+ oxidoreductase | 12-methyl-3-oxo-tridecanoyl-ACP + proton + Nicotinamide adenine dinucleotide phosphate - reduced <=> 12-methyl-3-hydroxy-tridecanoyl-ACP + Nicotinamide adenine dinucleotide phosphate | cytosol | 1.1.1.100 | BBM1604_RS03425 | -
12-methyl-3-oxo-tetra-decanoyl-ACPNADP+ oxidoreductase | 12-methyl-3-oxo-tetra-decanoyl-ACP + proton + Nicotinamide adenine dinucleotide phosphate - reduced <=> 12-methyl-3-hydroxy-tetra-decanoyl-ACP + Nicotinamide adenine dinucleotide phosphate | cytosol | 1.1.1.100 | BBM1604_RS03425 | -
13-methyl-3-oxo-tetra-decanoyl-ACPNADP+ oxidoreductase | 13-methyl-3-oxo-tetra-decanoyl-ACP + proton + Nicotinamide adenine dinucleotide phosphate - reduced <=> 13-methyl-3-hydroxy-tetra-decanoyl-ACP + Nicotinamide adenine dinucleotide phosphate | cytosol | 1.1.1.100 | BBM1604_RS03425 | -
14-methyl-3-oxo-pentadecanoyl-ACPNADP+ oxidoreductase | 14-methyl-3-oxo-pentadecanoyl-ACP + proton + Nicotinamide adenine dinucleotide phosphate - reduced <=> 14-methyl-3-hydroxy-pentadecanoyl-ACP + Nicotinamide adenine dinucleotide phosphate | cytosol | 1.1.1.100 | BBM1604_RS03425 | -
14-methyl-3-oxo-hexa-decanoyl-ACPNADP+ oxidoreductase | 14-methyl-3-oxo-hexa-decanoyl-ACP + proton + Nicotinamide adenine dinucleotide phosphate - reduced <=> 14-methyl-3-hydroxy-hexa-decanoyl-ACP + Nicotinamide adenine dinucleotide phosphate | cytosol | 1.1.1.100 | BBM1604_RS03425 | -
15-methyl-3-oxo-hexa-decanoyl-ACPNADP+ oxidoreductase | 15-methyl-3-oxo-hexa-decanoyl-ACP + proton + Nicotinamide adenine dinucleotide phosphate - reduced <=> 15-methyl-3-hydroxy-hexa-decanoyl-ACP + Nicotinamide adenine dinucleotide phosphate | cytosol | 1.1.1.100 | BBM1604_RS03425 | -
4-methyl-3-oxo-pentanoyl-ACPNADP+ oxidoreductase | 4-methyl-3-oxo-pentanoyl-ACP + proton + Nicotinamide adenine dinucleotide phosphate - reduced <=> 4-methyl-3-hydroxy-pentanoyl-ACP + Nicotinamide adenine dinucleotide phosphate | cytosol | 1.1.1.100 | BBM1604_RS03425 | -
4-methyl-3-oxo-hexanoyl-ACPNADP+ oxidoreductase | 4-methyl-3-oxo-hexanoyl-ACP + proton + Nicotinamide adenine dinucleotide phosphate - reduced <=> 4-methyl-3-hydroxy-hexanoyl-ACP + Nicotinamide adenine dinucleotide phosphate | cytosol | 1.1.1.100 | BBM1604_RS03425 | -
5-methyl-3-oxo-hexanoyl-ACPNADP+ oxidoreductase | 5-methyl-3-oxo-hexanoyl-ACP + proton + Nicotinamide adenine dinucleotide phosphate - reduced <=> 5-methyl-3-hydroxy-hexanoyl-ACP + Nicotinamide adenine dinucleotide phosphate | cytosol | 1.1.1.100 | BBM1604_RS03425 | -
6-methyl-3-oxo-heptanoyl-ACPNADP+ oxidoreductase | 6-methyl-3-oxo-heptanoyl-ACP + proton + Nicotinamide adenine dinucleotide phosphate - reduced <=> 6-methyl-3-hydroxy-heptanoyl-ACP + Nicotinamide adenine dinucleotide phosphate | cytosol | 1.1.1.100 | BBM1604_RS03425 | -
6-methyl-3-oxo-octanoyl-ACPNADP+ oxidoreductase | 6-methyl-3-oxo-octanoyl-ACP + proton + Nicotinamide adenine dinucleotide phosphate - reduced <=> 6-methyl-3-hydroxy-octanoyl-ACP + Nicotinamide adenine dinucleotide phosphate | cytosol | 1.1.1.100 | BBM1604_RS03425 | -
7-methyl-3-oxo-octanoyl-ACPNADP+ oxidoreductase | 7-methyl-3-oxo-octanoyl-ACP + proton + Nicotinamide adenine dinucleotide phosphate - reduced <=> 7-methyl-3-hydroxy-octanoyl-ACP + Nicotinamide adenine dinucleotide phosphate | cytosol | 1.1.1.100 | BBM1604_RS03425 | -
8-methyl-3-oxo-decanoyl-ACPNADP+ oxidoreductase | 8-methyl-3-oxo-decanoyl-ACP + proton + Nicotinamide adenine dinucleotide phosphate - reduced <=> 8-methyl-3-hydroxy-decanoyl-ACP + Nicotinamide adenine dinucleotide phosphate | cytosol | 1.1.1.100 | BBM1604_RS03425 | -
8-methyl-3-oxo-nonanoyl-ACPNADP+ oxidoreductase | 8-methyl-3-oxo-nonanoyl-ACP + proton + Nicotinamide adenine dinucleotide phosphate - reduced <=> 8-methyl-3-hydroxy-nonanoyl-ACP + Nicotinamide adenine dinucleotide phosphate | cytosol | 1.1.1.100 | BBM1604_RS03425 | -
9-methyl-3-oxo-decanoyl-ACPNADP+ oxidoreductase | 9-methyl-3-oxo-decanoyl-ACP + proton + Nicotinamide adenine dinucleotide phosphate - reduced <=> 9-methyl-3-hydroxy-decanoyl-ACP + Nicotinamide adenine dinucleotide phosphate | cytosol | 1.1.1.100 | BBM1604_RS03425 | -
Fatty-Acid- Coenzyme A Ligase (Tetradecanoate) | ATP + Coenzyme A + tetradecanoate (n-C14:0) => AMP + Diphosphate + Tetradecanoyl-CoA (n-C14:0CoA) | cytosol | 6.2.1.3 | BBM1604_RS02140 or BBM1604_RS01105 or BBM1604_RS08615 or BBM1604_RS04690 | -
C160 Fatty Acid Activation | ATP + Coenzyme A + Hexadecanoate (n-C16:0) => AMP + Palmitoyl-CoA (n-C16:0CoA) + Diphosphate | cytosol | 6.2.1.3 | BBM1604_RS04690 or BBM1604_RS01105 or BBM1604_RS08615 or BBM1604_RS02140 | -
Fatty-Acid- Coenzyme A Ligase (Hexadecenoate) | ATP + Coenzyme A + Hexadecenoate (n-C16:1) <=> AMP + Hexadecenoyl-CoA (n-C16:1CoA) + Diphosphate | cytosol | - | BBM1604_RS04690 or BBM1604_RS01105 or BBM1604_RS08615 or BBM1604_RS02140 | -
C180 Fatty Acid Activation | ATP + Coenzyme A + octadecanoate (n-C18:0) => AMP + Diphosphate + Stearoyl-CoA (n-C18:0CoA) | cytosol | 6.2.1.3 | BBM1604_RS01105 or BBM1604_RS08615 or BBM1604_RS02140 or BBM1604_RS04690 | -
C181 Fatty Acid Activation | ATP + Coenzyme A + octadecenoate (n-C18:1) => AMP + Octadecenoyl-CoA (n-C18:1CoA) + Diphosphate | cytosol | 6.2.1.3 | BBM1604_RS04690 or BBM1604_RS08615 or BBM1604_RS01105 or BBM1604_RS02140 | -
fatty-acid--CoA ligase (ANTEISO15) | ATP + Coenzyme A + Fatty acid (Anteiso-C15:0) <=> fa4coa,Anteiso-C15:0 CoA Anteisopentadecanoyl-CoA + AMP + Diphosphate | cytosol | 6.2.1.3 | BBM1604_RS01105 or BBM1604_RS08615 or BBM1604_RS02140 or BBM1604_RS04690 | -
fatty-acid--CoA ligase (ISO14) | ATP + Coenzyme A + Fatty acid (Iso-C14:0) <=> AMP + fa1coa,Iso-C14:0 CoA Isotetradecanoyl-CoA + Diphosphate | cytosol | 6.2.1.3 | BBM1604_RS04690 or BBM1604_RS02140 or BBM1604_RS01105 or BBM1604_RS08615 | -
fatty-acid--CoA ligase (ISO15) | ATP + Coenzyme A + Fatty acid (Iso-C15:0) <=> AMP + fa3coa,Iso-C15:0 CoA Isopentadecanoyl-CoA + Diphosphate | cytosol | 6.2.1.3 | BBM1604_RS04690 or BBM1604_RS02140 or BBM1604_RS01105 or BBM1604_RS08615 | -
fatty-acid--CoA ligase (ISO16) | ATP + Coenzyme A + Fatty acid (iso-C16:0) <=> AMP + fa6coa,Iso-C16:0 CoA Isohexadecanoyl-CoA + Diphosphate | cytosol | 6.2.1.3 | BBM1604_RS02140 or BBM1604_RS01105 or BBM1604_RS08615 or BBM1604_RS04690 | -
b-ketoacyl synthetase (Iso-C17:0) | 17 proton + Isovaleryl-CoA + 6 Malonyl-CoA + 12 Nicotinamide adenine dinucleotide phosphate - reduced => 6 Carbon dioxide + 7 Coenzyme A + Fatty acid (Iso-C17:0) + 5 Water + 12 Nicotinamide adenine dinucleotide phosphate | cytosol | 2.3.1.41 | - | -
fatty-acid--CoA ligase (ISO17) | ATP + Coenzyme A + Fatty acid (Iso-C17:0) <=> AMP + fa11coa, Iso-C17:0 CoA Isoheptadecanoyl-CoA + Diphosphate | cytosol | 6.2.1.3 | BBM1604_RS02140 or BBM1604_RS01105 or BBM1604_RS08615 or BBM1604_RS04690 | -
b-ketoacyl synthetase (Anteiso-C17:0) | 2-methylbutanoyl-CoA(4-) + 17 proton + 6 Malonyl-CoA + 12 Nicotinamide adenine dinucleotide phosphate - reduced => 6 Carbon dioxide + 7 Coenzyme A + Fatty acid (Anteiso-C17:0) + 5 Water + 12 Nicotinamide adenine dinucleotide phosphate | cytosol | 2.3.1.41 | - | -
fatty-acid--CoA ligase (ANTEISO17) | ATP + Coenzyme A + Fatty acid (Anteiso-C17:0) <=> fa12coa,Anteiso-C17:0 CoA Anteisoheptadecanoyl-CoA + AMP + Diphosphate | cytosol | 6.2.1.3 | BBM1604_RS02140 or BBM1604_RS08615 or BBM1604_RS01105 or BBM1604_RS04690 | -
beta-ketoacyl-ACP synthase | Acetyl-ACP + proton + Malonyl-[acyl-carrier protein] => acyl carrier protein + Acetoacetyl-ACP + Carbon dioxide | cytosol | 2.3.1.41 | - | -
3-oxoacyl-[acyl-carrier-protein] reductase (n-C4:0) | Acetoacetyl-ACP + proton + Nicotinamide adenine dinucleotide phosphate - reduced <=> (3R)-3-Hydroxyacyl-[acyl-carrier protein] + Nicotinamide adenine dinucleotide phosphate | cytosol | 1.1.1.100 | BBM1604_RS03425 | -
3-hydroxyacyl-[acyl-carrier-protein] dehydratase (n-C4:0) | (3R)-3-Hydroxyacyl-[acyl-carrier protein] => But-2-enoyl-[acyl-carrier protein] + Water | cytosol | 4.2.1.59 | - | -
enoyl-[acyl-carrier-protein] reductase (NADH) (n-C4:0) | But-2-enoyl-[acyl-carrier protein] + proton + Nicotinamide adenine dinucleotide - reduced => Butyryl-ACP (n-C4:0ACP) + Nicotinamide adenine dinucleotide | cytosol | 1.3.1.9 | - | -
3-oxoacyl-[acyl-carrier-protein] synthase (n-C6:0) | Butyryl-ACP (n-C4:0ACP) + proton + Malonyl-[acyl-carrier protein] => 3-Oxohexanoyl-[acyl-carrier protein] + acyl carrier protein + Carbon dioxide | cytosol | 2.3.1.41 | - | -
3-oxoacyl-[acyl-carrier-protein] reductase (n-C6:0) | 3-Oxohexanoyl-[acyl-carrier protein] + proton + Nicotinamide adenine dinucleotide phosphate - reduced <=> (R)-3-Hydroxyhexanoyl-[acyl-carrier protein] + Nicotinamide adenine dinucleotide phosphate | cytosol | 1.1.1.100 | BBM1604_RS03425 | -
3-hydroxyacyl-[acyl-carrier-protein] dehydratase (n-C6:0) | (R)-3-Hydroxyhexanoyl-[acyl-carrier protein] => Water + trans-Hex-2-enoyl-[acyl-carrier protein] | cytosol | 4.2.1.59 | - | -
enoyl-[acyl-carrier-protein] reductase (NADH) (n-C6:0) | proton + Nicotinamide adenine dinucleotide - reduced + trans-Hex-2-enoyl-[acyl-carrier protein] => Hexanoyl-ACP (n-C6:0ACP) + Nicotinamide adenine dinucleotide | cytosol | 1.3.1.9 | - | -
3-oxoacyl-[acyl-carrier-protein] synthase (n-C8:0) | proton + Hexanoyl-ACP (n-C6:0ACP) + Malonyl-[acyl-carrier protein] => 3-Oxooctanoyl-[acyl-carrier protein] + acyl carrier protein + Carbon dioxide | cytosol | 2.3.1.41 | - | -
3-oxoacyl-[acyl-carrier-protein] reductase (n-C8:0) | 3-Oxooctanoyl-[acyl-carrier protein] + proton + Nicotinamide adenine dinucleotide phosphate - reduced <=> (R)-3-Hydroxyoctanoyl-[acyl-carrier protein] + Nicotinamide adenine dinucleotide phosphate | cytosol | 1.1.1.100 | BBM1604_RS03425 | -
3-hydroxyacyl-[acyl-carrier-protein] dehydratase (n-C8:0) | (R)-3-Hydroxyoctanoyl-[acyl-carrier protein] => Water + trans-Oct-2-enoyl-[acyl-carrier protein] | cytosol | 4.2.1.59 | - | -
enoyl-[acyl-carrier-protein] reductase (NADH) (n-C8:0) | proton + Nicotinamide adenine dinucleotide - reduced + trans-Oct-2-enoyl-[acyl-carrier protein] => Nicotinamide adenine dinucleotide + Octanoyl-ACP (n-C8:0ACP) | cytosol | 1.3.1.9 | - | -
3-oxoacyl-[acyl-carrier-protein] synthase (n-C10:0) | proton + Malonyl-[acyl-carrier protein] + Octanoyl-ACP (n-C8:0ACP) => 3-Oxodecanoyl-[acyl-carrier protein] + acyl carrier protein + Carbon dioxide | cytosol | 2.3.1.41 | - | -
3-oxoacyl-[acyl-carrier-protein] reductase (n-C10:0) | 3-Oxodecanoyl-[acyl-carrier protein] + proton + Nicotinamide adenine dinucleotide phosphate - reduced <=> (R)-3-Hydroxydecanoyl-[acyl-carrier protein] + Nicotinamide adenine dinucleotide phosphate | cytosol | 1.1.1.100 | BBM1604_RS03425 | -
3-hydroxyacyl-[acyl-carrier-protein] dehydratase (n-C10:0) | (R)-3-Hydroxydecanoyl-[acyl-carrier protein] => Water + trans-Dec-2-enoyl-[acyl-carrier protein] | cytosol | 4.2.1.59 | - | -
enoyl-[acyl-carrier-protein] reductase (NADH) (n-C10:0) | proton + Nicotinamide adenine dinucleotide - reduced + trans-Dec-2-enoyl-[acyl-carrier protein] => Decanoyl-ACP (n-C10:0ACP) + Nicotinamide adenine dinucleotide | cytosol | 1.3.1.9 | - | -
3-oxoacyl-[acyl-carrier-protein] synthase (n-C12:0) | Decanoyl-ACP (n-C10:0ACP) + proton + Malonyl-[acyl-carrier protein] => 3-Oxododecanoyl-[acyl-carrier protein] + acyl carrier protein + Carbon dioxide | cytosol | 2.3.1.41 | - | -
3-oxoacyl-[acyl-carrier-protein] reductase (n-C12:0) | 3-Oxododecanoyl-[acyl-carrier protein] + proton + Nicotinamide adenine dinucleotide phosphate - reduced <=> (R)-3-Hydroxydodecanoyl-[acyl-carrier protein] + Nicotinamide adenine dinucleotide phosphate | cytosol | 1.1.1.100 | BBM1604_RS03425 | -
3-hydroxyacyl-[acyl-carrier-protein] dehydratase (n-C12:0) | (R)-3-Hydroxydodecanoyl-[acyl-carrier protein] => Water + trans-Dodec-2-enoyl-[acyl-carrier protein] | cytosol | 4.2.1.59 | - | -
enoyl-[acyl-carrier-protein] reductase (NADH) (n-C12:0) | proton + Nicotinamide adenine dinucleotide - reduced + trans-Dodec-2-enoyl-[acyl-carrier protein] => Dodecanoyl-ACP (n-C12:0ACP) + Nicotinamide adenine dinucleotide | cytosol | 1.3.1.9 | - | -
3-oxoacyl-[acyl-carrier-protein] synthase (n-C14:0) | Dodecanoyl-ACP (n-C12:0ACP) + proton + Malonyl-[acyl-carrier protein] => 3-Oxotetradecanoyl-[acyl-carrier protein] + acyl carrier protein + Carbon dioxide | cytosol | 2.3.1.41 | - | -
3-oxoacyl-[acyl-carrier-protein] reductase (n-C14:0) | 3-Oxotetradecanoyl-[acyl-carrier protein] + proton + Nicotinamide adenine dinucleotide phosphate - reduced <=> (R)-3-Hydroxytetradecanoyl-[acyl-carrier protein] + Nicotinamide adenine dinucleotide phosphate | cytosol | 1.1.1.100 | BBM1604_RS03425 | -
3-hydroxyacyl-[acyl-carrier-protein] dehydratase (n-C14:0) | (R)-3-Hydroxytetradecanoyl-[acyl-carrier protein] => Water + trans-Tetradec-2-enoyl-[acyl-carrier protein] | cytosol | 4.2.1.59 | - | -
enoyl-[acyl-carrier-protein] reductase (NADH) (n-C14:0) | proton + Nicotinamide adenine dinucleotide - reduced + trans-Tetradec-2-enoyl-[acyl-carrier protein] => Myristoyl-ACP (n-C14:0ACP) + Nicotinamide adenine dinucleotide | cytosol | 1.3.1.9 | - | -
3-oxoacyl-[acyl-carrier-protein] synthase (n-C16:0) | proton + Malonyl-[acyl-carrier protein] + Myristoyl-ACP (n-C14:0ACP) => 3-Oxohexadecanoyl-[acyl-carrier protein] + acyl carrier protein + Carbon dioxide | cytosol | 2.3.1.41 | - | -
3-oxoacyl-[acyl-carrier-protein] reductase (n-C16:0) | 3-Oxohexadecanoyl-[acyl-carrier protein] + proton + Nicotinamide adenine dinucleotide phosphate - reduced <=> R-3-hydroxypalmitoyl-[acyl-carrier protein] + Nicotinamide adenine dinucleotide phosphate | cytosol | 1.1.1.100 | BBM1604_RS03425 | -
3-hydroxyacyl-[acyl-carrier-protein] dehydratase (n-C16:0) | R-3-hydroxypalmitoyl-[acyl-carrier protein] => Water + trans-Hexadec-2-enoyl-[acyl-carrier protein] | cytosol | 4.2.1.59 | - | -
enoyl-[acyl-carrier-protein] reductase (NADH) (n-C16:0) | proton + Nicotinamide adenine dinucleotide - reduced + trans-Hexadec-2-enoyl-[acyl-carrier protein] => Nicotinamide adenine dinucleotide + Palmitoyl-ACP (n-C16:0ACP) | cytosol | 1.3.1.9 | - | -
3-oxoacyl-[acyl-carrier-protein] synthase (n-C18:0) | proton + Malonyl-[acyl-carrier protein] + Palmitoyl-ACP (n-C16:0ACP) => 3-Oxooctadecanoyl-[acyl-carrier protein] + acyl carrier protein + Carbon dioxide | cytosol | 2.3.1.41 | - | -
3-oxoacyl-[acyl-carrier-protein] reductase (n-C18:0) | 3-Oxooctadecanoyl-[acyl-carrier protein] + proton + Nicotinamide adenine dinucleotide phosphate - reduced <=> (R)-3-Hydroxyoctadecanoyl-[acyl-carrier protein] + Nicotinamide adenine dinucleotide phosphate | cytosol | 1.1.1.100 | BBM1604_RS03425 | -
3-hydroxyacyl-[acyl-carrier-protein] dehydratase (n-C18:0) | (R)-3-Hydroxyoctadecanoyl-[acyl-carrier protein] => Water + trans-octadec-2-enoyl-[acyl-carrier protein] | cytosol | 4.2.1.59 | - | -
enoyl-[acyl-carrier-protein] reductase (NADH) (n-C18:0) | proton + Nicotinamide adenine dinucleotide - reduced + trans-octadec-2-enoyl-[acyl-carrier protein] => Nicotinamide adenine dinucleotide + Octadecanoyl-ACP (n-C18:0ACP) | cytosol | 1.3.1.9 | - | -

Subsystem: Fatty acid synthesis